1262708.0 (lanl/friendlyNets): Nicotinate and nicotinamide metabolism
Organism: Bacillus sp. CAG:988
9 reactions and 6 genes.
The model file names no subsystems; reactions are grouped by the subsystem or pathway that their identifiers have in BiGG, VMH, KEGG or MetaCyc, so a group may be only a fragment of its pathway.

1. N-Ribosylnicotinamide:orthophosphate ribosyltransferase, EC 2.4.2.1
   N-Ribosylnicotinamide + Phosphate <-> H+ + Nicotinamide + Ribose 1-phosphate  (cytosol)
   Genes: CDE08700.1

2. Nicotinamide amidohydrolase, EC 3.5.1.19, 3.5.1.4
   Nicotinamide + H2O -> Niacin + NH3  (cytosol)
   Genes: CDE07526.1

3. nicotinic acid mononucleotide pyrophosphorylase, EC 2.4.2.11, 6.3.4.21
   PRPP + H2O + ATP + Niacin -> ADP + Phosphate + PPi + H+ + Nicotinate ribonucleotide  (cytosol)
   Genes: CDE07524.1

4. ATP:nicotinamide-nucleotide adenylyltransferase, EC 2.7.7.1, 2.7.7.18
   Nicotinate ribonucleotide + ATP <-> Deamido-NAD + PPi  (cytosol)
   Genes: CDE07518.1

5. deamido-NAD+:ammonia ligase (AMP-forming), EC 6.3.1.5, 6.3.5.1
   ATP + NH3 + Deamido-NAD -> NAD + PPi + AMP + 2 H+  (cytosol)
   Genes: CDE07521.1

6. Nicotinate D-ribonucleotide:diphosphate phosphoribosyltransferase, EC 2.4.2.11
   PPi + Nicotinate ribonucleotide <-> PRPP + Niacin  (cytosol)
   Genes: CDE07524.1

7. Nicotinate D-ribonucleoside:orthophosphate ribosyltransferase, EC 2.4.2.1
   Nicotinate D-ribonucleoside + Phosphate <-> H+ + Niacin + Ribose 1-phosphate  (cytosol)
   Genes: CDE08700.1

8. ATP:nicotinamide-nucleotide adenylyltransferase, EC 2.7.7.1, 2.7.7.18
   Nicotinamide ribonucleotide + ATP -> NAD + PPi  (cytosol)
   Genes: CDE07518.1

9. ATP:NAD+ 2'-phosphotransferase, EC 2.7.1.23
   ATP + NAD -> NADP + ADP + H+  (cytosol)
   Genes: CDE07516.1

Genes: CDE07526.1, CDE07518.1, CDE08700.1, CDE07524.1, CDE07516.1, CDE07521.1